# Biosynthesis of nucleotide sugars - Basilea psittacipulmonis
KEGG pathway bpsi01250
Organism: Basilea psittacipulmonis (Prokaryotes > Bacteria > Betaproteobacteria > Basilea)
Derived from the reference map by orthology, which does not show that the pathway is active here.
Class: Pathway map

## UDP-MurNAc biosynthesis, Fru-6P => UDP-MurNAc (module M00995, complete in this genome)
(1) D-Fructose 6-phosphate => D-Glucosamine 6-phosphate. L-Glutamine + D-Fructose 6-phosphate <=> L-Glutamate + D-Glucosamine 6-phosphate (R00768, EC 2.6.1.16). Catalysed by glutamine---fructose-6-phosphate transaminase (isomerizing): IX83_08535.
(2) D-Glucosamine 6-phosphate => alpha-D-Glucosamine 1-phosphate. alpha-D-Glucosamine 1-phosphate <=> D-Glucosamine 6-phosphate (R02060, EC 5.4.2.10). Catalysed by phosphoglucosamine mutase: glmM (IX83_06165).
(3) alpha-D-Glucosamine 1-phosphate => N-Acetyl-alpha-D-glucosamine 1-phosphate. Acetyl-CoA + alpha-D-Glucosamine 1-phosphate <=> CoA + N-Acetyl-alpha-D-glucosamine 1-phosphate (R05332, EC 2.3.1.157). Catalysed by bifunctional UDP-N-acetylglucosamine pyrophosphorylase / glucosamine-1-phosphate N-acetyltransferase: glmU (IX83_08530).
(4) N-Acetyl-alpha-D-glucosamine 1-phosphate => UDP-N-acetyl-alpha-D-glucosamine. UTP + N-Acetyl-alpha-D-glucosamine 1-phosphate <=> Diphosphate + UDP-N-acetyl-alpha-D-glucosamine (R00416, EC 2.7.7.23). Catalysed by bifunctional UDP-N-acetylglucosamine pyrophosphorylase / glucosamine-1-phosphate N-acetyltransferase: glmU.
(5) UDP-N-acetyl-alpha-D-glucosamine => UDP-N-acetyl-3-(1-carboxyvinyl)-D-glucosamine. Phosphoenolpyruvate + UDP-N-acetyl-alpha-D-glucosamine <=> UDP-N-acetyl-3-(1-carboxyvinyl)-D-glucosamine + Orthophosphate (R00660, EC 2.5.1.7). Catalysed by UDP-N-acetylglucosamine 1-carboxyvinyltransferase: IX83_08430.
(6) UDP-N-acetyl-3-(1-carboxyvinyl)-D-glucosamine => UDP-N-acetylmuramate. UDP-N-acetylmuramate + NAD+ <=> UDP-N-acetyl-3-(1-carboxyvinyl)-D-glucosamine + NADH + H+ (R03191, EC 1.3.1.98). Catalysed by UDP-N-acetylmuramate dehydrogenase: IX83_06840. Alternatively: UDP-N-acetylmuramate + NADP+ <=> UDP-N-acetyl-3-(1-carboxyvinyl)-D-glucosamine + NADPH + H+ (R03192, EC 1.3.1.98). Catalysed by UDP-N-acetylmuramate dehydrogenase: IX83_06840.

## CMP-KDO biosynthesis, ribulose-5P => CMP-KDO (module M00063, complete in this genome)
(1) D-Ribulose 5-phosphate => D-Arabinose 5-phosphate. D-Arabinose 5-phosphate <=> D-Ribulose 5-phosphate (R01530, EC 5.3.1.13). Catalysed by arabinose-5-phosphate isomerase: IX83_01235.
(2) D-Arabinose 5-phosphate => 3-Deoxy-D-manno-octulosonate 8-phosphate. 3-Deoxy-D-manno-octulosonate 8-phosphate + Orthophosphate <=> Phosphoenolpyruvate + D-Arabinose 5-phosphate + H2O (R03254, EC 2.5.1.55). Catalysed by 2-dehydro-3-deoxyphosphooctonate aldolase (KDO 8-P synthase): IX83_07295.
(3) 3-Deoxy-D-manno-octulosonate 8-phosphate => 3-Deoxy-D-manno-octulosonate. 3-Deoxy-D-manno-octulosonate 8-phosphate + H2O <=> 3-Deoxy-D-manno-octulosonate + Orthophosphate (R03350, EC 3.1.3.45). Catalysed by 3-deoxy-D-manno-octulosonate 8-phosphate phosphatase (KDO 8-P phosphatase): IX83_01240.
(4) 3-Deoxy-D-manno-octulosonate => CMP-3-deoxy-D-manno-octulosonate. CTP + 3-Deoxy-D-manno-octulosonate <=> Diphosphate + CMP-3-deoxy-D-manno-octulosonate (R03351, EC 2.7.7.38). Catalysed by 3-deoxy-manno-octulosonate cytidylyltransferase (CMP-KDO synthetase): IX83_02940.

## CMP-Neu5Ac biosynthesis, bacteria, UDP-GlcNAc => CMP-Neu5Ac (module M00922, complete in this genome)
(1) UDP-N-acetyl-alpha-D-glucosamine => N-Acetyl-D-mannosamine. UDP-N-acetyl-alpha-D-glucosamine + H2O <=> N-Acetyl-D-mannosamine + UDP (R00414, EC 3.2.1.183). Catalysed by UDP-N-acetylglucosamine 2-epimerase (hydrolysing): IX83_06865.
(2) N-Acetyl-D-mannosamine => N-Acetylneuraminate. N-Acetylneuraminate + Orthophosphate <=> N-Acetyl-D-mannosamine + Phosphoenolpyruvate + H2O (R01804, EC 2.5.1.56). Catalysed by N-acetylneuraminate synthase: IX83_06875.
(3) N-Acetylneuraminate <=> CMP-N-acetylneuraminate. CTP + N-Acetylneuraminate <=> Diphosphate + CMP-N-acetylneuraminate (R01117, EC 2.7.7.43). Catalysed by N-acylneuraminate cytidylyltransferase: IX83_06870.

## GDP-L-Fuc biosynthesis, GDP-Man => GDP-L-Fuc (module M01016, complete in this genome)
(1) GDP-mannose => GDP-4-dehydro-6-deoxy-D-mannose. GDP-mannose <=> GDP-4-dehydro-6-deoxy-D-mannose + H2O (R00888, EC 4.2.1.47). Catalysed by GDPmannose 4,6-dehydratase: IX83_03975.
(2) GDP-4-dehydro-6-deoxy-D-mannose => GDP-L-fucose. GDP-L-fucose + NADP+ <=> GDP-4-dehydro-6-deoxy-D-mannose + NADPH + H+ (R05692, EC 1.1.1.271). Catalysed by GDP-L-fucose synthase: IX83_03980.

## UDP-ManNAcA biosynthesis, UDP-GlcNAc => UDP-ManNAcA (module M01014, complete in this genome)
(1) UDP-N-acetyl-alpha-D-glucosamine <=> UDP-N-acetyl-D-mannosamine (R00420, EC 5.1.3.14). Catalysed by UDP-N-acetylglucosamine 2-epimerase (non-hydrolysing): IX83_02225.
(2) UDP-N-acetyl-D-mannosamine => UDP-N-acetyl-D-mannosaminouronate. UDP-N-acetyl-D-mannosamine + 2 NAD+ + H2O <=> UDP-N-acetyl-D-mannosaminouronate + 2 NADH + 2 H+ (R03317, EC 1.1.1.336). Catalysed by UDP-N-acetyl-D-mannosaminuronic acid dehydrogenase: IX83_02230.

## ADP-LDmanHep biosynthesis, sedoheptulose-7P => ADP-LDmanHep (module M00064, partly present)
(1) Sedoheptulose 7-phosphate <=> D-glycero-beta-D-manno-Heptose 7-phosphate (R05645, EC 5.3.1.28). Catalysed by D-sedoheptulose 7-phosphate isomerase: IX83_01230.
(2) D-glycero-beta-D-manno-Heptose 7-phosphate => D-glycero-beta-D-manno-Heptose 1,7-bisphosphate. Reaction R05646. No gene is listed for this step.
(3) D-glycero-beta-D-manno-Heptose 1,7-bisphosphate => D-glycero-beta-D-manno-Heptose 1-phosphate. D-glycero-beta-D-manno-Heptose 1,7-bisphosphate + H2O <=> D-glycero-beta-D-manno-Heptose 1-phosphate + Orthophosphate (R05647, EC 3.1.3.82). Catalysed by D-glycero-D-manno-heptose 1,7-bisphosphate phosphatase: IX83_06460.
(4) D-glycero-beta-D-manno-Heptose 1-phosphate => ADP-D-glycero-beta-D-manno-heptose. ATP + D-glycero-beta-D-manno-Heptose 1-phosphate <=> Diphosphate + ADP-D-glycero-beta-D-manno-heptose (R05644, EC 2.7.7.70). Catalysed by D-glycero-beta-D-manno-heptose 1-phosphate adenylyltransferase: IX83_01310.
(5) ADP-D-glycero-beta-D-manno-heptose <=> ADP-L-glycero-beta-D-manno-heptose (R05176, EC 5.1.3.20). Catalysed by ADP-L-glycero-D-manno-heptose 6-epimerase: IX83_05910.

## GDP-D-Rha4N biosynthesis, Fru-6P => GDP-D-Rha4N (module M01006, partly present)
(1) D-Fructose 6-phosphate <=> D-Mannose 6-phosphate. Reaction R00772. No gene is listed for this step.
(2) D-Mannose 6-phosphate <=> D-Mannose 1-phosphate (R01818, EC 5.4.2.8). Catalysed by phosphomannomutase / phosphoglucomutase: IX83_03345.
(3) D-Mannose 1-phosphate => GDP-mannose. GTP + D-Mannose 1-phosphate <=> Diphosphate + GDP-mannose (R00885, EC 2.7.7.13). Catalysed by mannose-1-phosphate guanylyltransferase: cpsB (IX83_03985).
(4) GDP-mannose => GDP-4-dehydro-6-deoxy-D-mannose. Reaction R00888 (IX83_03975), as in step 1 of module M01016.
(5) GDP-4-dehydro-6-deoxy-D-mannose => GDP-4-amino-4,6-dideoxy-alpha-D-mannose. Reaction R10460. No gene is listed for this step.

## UDP-MurNAc biosynthesis, anhMurNAc => UDP-MurNAc (module M00996, partly present)
(1) 1,6-Anhydro-N-acetyl-beta-muramate => N-Acetylmuramic acid 6-phosphate. ATP + 1,6-Anhydro-N-acetyl-beta-muramate + H2O <=> ADP + N-Acetylmuramic acid 6-phosphate (R12755, EC 2.7.1.170). Catalysed by anhydro-N-acetylmuramic acid kinase: IX83_02715.
(2) N-Acetylmuramic acid 6-phosphate => N-Acetylmuramate. N-Acetylmuramic acid 6-phosphate + H2O <=> N-Acetylmuramate + Orthophosphate (R11785, EC 3.1.3.105). Catalysed by N-acetyl-D-muramate 6-phosphate phosphatase: IX83_05985.
(3) N-Acetylmuramate => N-Acetylmuramic acid alpha-1-phosphate. N-Acetylmuramate + ATP <=> N-Acetylmuramic acid alpha-1-phosphate + ADP (R11024, EC 2.7.1.221). Catalysed by N-acetylmuramate 1-kinase: IX83_06495.
(4) N-Acetylmuramic acid alpha-1-phosphate => UDP-N-acetylmuramate. Reaction R11025. No gene is listed for this step.

## UDP-Glc biosynthesis, Glc => UDP-Glc (module M00549, partly present)
(1) alpha-D-Glucose => alpha-D-Glucose 6-phosphate. Reaction R01786 or R02189. No gene is listed for this step.
(2) alpha-D-Glucose 6-phosphate => D-Glucose 1-phosphate. D-Glucose 1-phosphate <=> alpha-D-Glucose 6-phosphate (R00959, EC 5.4.2.2). Catalysed by phosphomannomutase / phosphoglucomutase: IX83_03345.
(3) D-Glucose 1-phosphate => UDP-glucose. UTP + D-Glucose 1-phosphate <=> Diphosphate + UDP-glucose (R00289, EC 2.7.7.9). Catalysed by UTP--glucose-1-phosphate uridylyltransferase: IX83_00940.

## GDP-DDmanHep biosynthesis, sedoheptulose-7P => GDP-DDmanHep (module M01028, partly present)
(1) Sedoheptulose 7-phosphate <=> D-glycero-alpha-D-manno-Heptose 7-phosphate (R09769, EC 5.3.1.28). Catalysed by D-sedoheptulose 7-phosphate isomerase: IX83_01230.
(2) D-glycero-alpha-D-manno-Heptose 7-phosphate => D-glycero-alpha-D-manno-Heptose 1,7-bisphosphate. Reaction R09770. No gene is listed for this step.
(3) D-glycero-alpha-D-manno-Heptose 1,7-bisphosphate => D-glycero-alpha-D-manno-Heptose 1-phosphate. D-glycero-alpha-D-manno-Heptose 1,7-bisphosphate + H2O <=> D-glycero-alpha-D-manno-Heptose 1-phosphate + Orthophosphate (R09771, EC 3.1.3.83). Catalysed by D-glycero-D-manno-heptose 1,7-bisphosphate phosphatase: IX83_06460.
(4) D-glycero-alpha-D-manno-Heptose 1-phosphate => GDP-D-glycero-alpha-D-manno-heptose. Reaction R09772. No gene is listed for this step.

## Further reactions
  N-Acetyl-D-mannosamine 6-phosphate => N-Acetylneuraminate 9-phosphate. N-Acetylneuraminate 9-phosphate + Orthophosphate <=> N-Acetyl-D-mannosamine 6-phosphate + Phosphoenolpyruvate + H2O (R04435, EC 2.5.1.56). Catalysed by N-acetylneuraminate synthase: IX83_06875.
  CDP-4-dehydro-6-deoxy-D-glucose => CDP-4-dehydro-3,6-dideoxy-D-glucose. CDP-4-dehydro-3,6-dideoxy-D-glucose + NAD+ + H2O <=> CDP-4-dehydro-6-deoxy-D-glucose + NADH + H+ (R03391, EC 1.17.1.1). Catalysed by CDP-4-dehydro-6-deoxyglucose reductase, E3: IX83_04095.
  CDP-4-dehydro-6-deoxy-D-glucose => CDP-4-dehydro-3,6-dideoxy-D-glucose. CDP-4-dehydro-3,6-dideoxy-D-glucose + NADP+ + H2O <=> CDP-4-dehydro-6-deoxy-D-glucose + NADPH + H+ (R03392, EC 1.17.1.1). Catalysed by CDP-4-dehydro-6-deoxyglucose reductase, E3: IX83_04095.
  dTDP-4-oxo-6-deoxy-D-glucose <=> dTDP-4-dehydro-beta-L-rhamnose (R06514, EC 5.1.3.13). Catalysed by dTDP-4-dehydrorhamnose 3,5-epimerase: IX83_00970.
  dTDP-4-dehydro-beta-L-rhamnose => dTDP-L-rhamnose. dTDP-L-rhamnose + NADP+ <=> dTDP-4-dehydro-beta-L-rhamnose + NADPH + H+ (R02777, EC 1.1.1.133). Catalysed by dTDP-4-dehydrorhamnose reductase: IX83_04685.
  UDP-glucose <=> UDP-alpha-D-galactose (R00291, EC 5.1.3.2). Catalysed by UDP-glucose 4-epimerase: IX83_04405.
  alpha-D-Glucose 6-phosphate <=> D-Fructose 6-phosphate (R13199, EC 5.3.1.9). Catalysed by glucose-6-phosphate isomerase: IX83_00935.
  N-Acetyl-D-glucosamine => N-Acetyl-alpha-D-glucosamine 1-phosphate. N-Acetyl-D-glucosamine + ATP <=> N-Acetyl-alpha-D-glucosamine 1-phosphate + ADP (R08968, EC 2.7.1.162, 2.7.1.-). Catalysed by N-acetylmuramate 1-kinase: IX83_06495.

## Modules complete in this genome
  CMP-KDO biosynthesis, ribulose-5P => CMP-KDO (M00063)
  CMP-Neu5Ac biosynthesis, bacteria, UDP-GlcNAc => CMP-Neu5Ac (M00922)
  UDP-GlcNAc biosynthesis, prokaryotes, Fru-6P => UDP-GlcNAc (M00909)
  UDP-MurNAc biosynthesis, Fru-6P => UDP-MurNAc (M00995)
  GDP-L-Fuc biosynthesis, GDP-Man => GDP-L-Fuc (M01016)
  UDP-ManNAcA biosynthesis, UDP-GlcNAc => UDP-ManNAcA (M01014)
